A KEGG organism pathway
Organism: Citrobacter freundii CFNIH1 (Prokaryotes > Bacteria > Enterobacteria > Citrobacter) (part 1 of 10)
Derived from the reference map by orthology, which does not show that the pathway is active here.

Reaction sequence 1:
(1) Acetyl-[acyl-carrier protein] + Malonyl-[acyl-carrier protein] <=> Acetoacetyl-[acp]. Acetyl-[acyl-carrier protein] + Malonyl-[acyl-carrier protein] <=> Acetoacetyl-[acp] + CO2 + Acyl-carrier protein (R04355, EC 2.3.1.179, 2.3.1.41). Catalysed by 3-oxoacyl-[acyl-carrier-protein] synthase I: CFNIH1_23170; 3-oxoacyl-[acyl-carrier-protein] synthase II: CFNIH1_15480.
(2) Acetoacetyl-[acp] <=> (3R)-3-Hydroxybutanoyl-[acyl-carrier protein]. (3R)-3-Hydroxybutanoyl-[acyl-carrier protein] + NADP+ <=> Acetoacetyl-[acp] + NADPH + H+ (R04533, EC 1.1.1.100). Catalysed by 3-oxoacyl-[acyl-carrier protein] reductase: CFNIH1_14370, fabG (CFNIH1_15470).
(3) (3R)-3-Hydroxybutanoyl-[acyl-carrier protein] <=> But-2-enoyl-[acyl-carrier protein]. (3R)-3-Hydroxybutanoyl-[acyl-carrier protein] <=> But-2-enoyl-[acyl-carrier protein] + H2O (R04428, EC 4.2.1.59). Catalysed by 3-hydroxyacyl-[acyl-carrier protein] dehydratase / trans-2-decenoyl-[acyl-carrier protein] isomerase: CFNIH1_14805; 3-hydroxyacyl-[acyl-carrier-protein] dehydratase: CFNIH1_10580.
(4) But-2-enoyl-[acyl-carrier protein] <=> Butyryl-[acp]. Butyryl-[acp] + NAD+ <=> But-2-enoyl-[acyl-carrier protein] + NADH + H+ (R04429, EC 1.3.1.9). Catalysed by enoyl-[acyl-carrier protein] reductase I: CFNIH1_18785; enoyl-[acyl-carrier protein] reductase / trans-2-enoyl-CoA reductase (NAD+): CFNIH1_03990. Alternatively: Butyryl-[acp] + NADP+ <=> But-2-enoyl-[acyl-carrier protein] + NADPH + H+ (R04430, EC 1.3.1.10). Catalysed by enoyl-[acyl-carrier protein] reductase I: CFNIH1_18785.
(5) Butyryl-[acp] + Malonyl-[acyl-carrier protein] <=> 3-Oxohexanoyl-[acp]. Butyryl-[acp] + Malonyl-[acyl-carrier protein] <=> 3-Oxohexanoyl-[acp] + CO2 + Acyl-carrier protein (R04952, EC 2.3.1.179, 2.3.1.41). Catalysed by 3-oxoacyl-[acyl-carrier-protein] synthase I: CFNIH1_23170; 3-oxoacyl-[acyl-carrier-protein] synthase II: CFNIH1_15480.
(6) 3-Oxohexanoyl-[acp] <=> (3R)-3-Hydroxyhexanoyl-[acyl-carrier protein]. (3R)-3-Hydroxyhexanoyl-[acyl-carrier protein] + NADP+ <=> 3-Oxohexanoyl-[acp] + NADPH + H+ (R04953, EC 1.1.1.100). Catalysed by 3-oxoacyl-[acyl-carrier protein] reductase: CFNIH1_14370, fabG.
(7) (3R)-3-Hydroxyhexanoyl-[acyl-carrier protein] <=> trans-Hex-2-enoyl-[acp]. (3R)-3-Hydroxyhexanoyl-[acyl-carrier protein] <=> trans-Hex-2-enoyl-[acp] + H2O (R04954, EC 4.2.1.59). Catalysed by 3-hydroxyacyl-[acyl-carrier protein] dehydratase / trans-2-decenoyl-[acyl-carrier protein] isomerase: CFNIH1_14805; 3-hydroxyacyl-[acyl-carrier-protein] dehydratase: CFNIH1_10580.
(8) trans-Hex-2-enoyl-[acp] <=> Hexanoyl-[acp]. Hexanoyl-[acp] + NAD+ <=> trans-Hex-2-enoyl-[acp] + NADH + H+ (R04955, EC 1.3.1.9). Catalysed by enoyl-[acyl-carrier protein] reductase I: CFNIH1_18785; enoyl-[acyl-carrier protein] reductase / trans-2-enoyl-CoA reductase (NAD+): CFNIH1_03990. Alternatively: Hexanoyl-[acp] + NADP+ <=> trans-Hex-2-enoyl-[acp] + NADPH + H+ (R04956, EC 1.3.1.10). Catalysed by enoyl-[acyl-carrier protein] reductase I: CFNIH1_18785.
(9) Hexanoyl-[acp] + Malonyl-[acyl-carrier protein] <=> 3-Oxooctanoyl-[acp]. Hexanoyl-[acp] + Malonyl-[acyl-carrier protein] <=> 3-Oxooctanoyl-[acp] + CO2 + Acyl-carrier protein (R04957, EC 2.3.1.179, 2.3.1.41). Catalysed by 3-oxoacyl-[acyl-carrier-protein] synthase I: CFNIH1_23170; 3-oxoacyl-[acyl-carrier-protein] synthase II: CFNIH1_15480.
(10) 3-Oxooctanoyl-[acp] <=> (3R)-3-Hydroxyoctanoyl-[acyl-carrier protein]. (3R)-3-Hydroxyoctanoyl-[acyl-carrier protein] + NADP+ <=> 3-Oxooctanoyl-[acp] + NADPH + H+ (R04536, EC 1.1.1.100). Catalysed by 3-oxoacyl-[acyl-carrier protein] reductase: CFNIH1_14370, fabG.
(11) (3R)-3-Hydroxyoctanoyl-[acyl-carrier protein] <=> trans-Oct-2-enoyl-[acp]. (3R)-3-Hydroxyoctanoyl-[acyl-carrier protein] <=> trans-Oct-2-enoyl-[acp] + H2O (R04537, EC 4.2.1.59). Catalysed by 3-hydroxyacyl-[acyl-carrier protein] dehydratase / trans-2-decenoyl-[acyl-carrier protein] isomerase: CFNIH1_14805; 3-hydroxyacyl-[acyl-carrier-protein] dehydratase: CFNIH1_10580.
(12) trans-Oct-2-enoyl-[acp] <=> Octanoyl-[acp]. Octanoyl-[acp] + NAD+ <=> trans-Oct-2-enoyl-[acp] + NADH + H+ (R04958, EC 1.3.1.9). Catalysed by enoyl-[acyl-carrier protein] reductase I: CFNIH1_18785; enoyl-[acyl-carrier protein] reductase / trans-2-enoyl-CoA reductase (NAD+): CFNIH1_03990. Alternatively: Octanoyl-[acp] + NADP+ <=> trans-Oct-2-enoyl-[acp] + NADPH + H+ (R04959, EC 1.3.1.10). Catalysed by enoyl-[acyl-carrier protein] reductase I: CFNIH1_18785.
(13) Octanoyl-[acp] + Malonyl-[acyl-carrier protein] <=> 3-Oxodecanoyl-[acp]. Octanoyl-[acp] + Malonyl-[acyl-carrier protein] <=> 3-Oxodecanoyl-[acp] + CO2 + Acyl-carrier protein (R04960, EC 2.3.1.179, 2.3.1.41). Catalysed by 3-oxoacyl-[acyl-carrier-protein] synthase I: CFNIH1_23170; 3-oxoacyl-[acyl-carrier-protein] synthase II: CFNIH1_15480.
(14) 3-Oxodecanoyl-[acp] <=> (3R)-3-Hydroxydecanoyl-[acyl-carrier protein]. (3R)-3-Hydroxydecanoyl-[acyl-carrier protein] + NADP+ <=> 3-Oxodecanoyl-[acp] + NADPH (R04534, EC 1.1.1.100). Catalysed by 3-oxoacyl-[acyl-carrier protein] reductase: CFNIH1_14370, fabG.
(15) (3R)-3-Hydroxydecanoyl-[acyl-carrier protein] <=> trans-Dec-2-enoyl-[acp]. (3R)-3-Hydroxydecanoyl-[acyl-carrier protein] <=> trans-Dec-2-enoyl-[acp] + H2O (R04535, EC 4.2.1.59). Catalysed by 3-hydroxyacyl-[acyl-carrier protein] dehydratase / trans-2-decenoyl-[acyl-carrier protein] isomerase: CFNIH1_14805; 3-hydroxyacyl-[acyl-carrier-protein] dehydratase: CFNIH1_10580.
(16) trans-Dec-2-enoyl-[acp] <=> Decanoyl-[acp]. Decanoyl-[acp] + NAD+ <=> trans-Dec-2-enoyl-[acp] + NADH + H+ (R04961, EC 1.3.1.9). Catalysed by enoyl-[acyl-carrier protein] reductase I: CFNIH1_18785; enoyl-[acyl-carrier protein] reductase / trans-2-enoyl-CoA reductase (NAD+): CFNIH1_03990. Alternatively: Decanoyl-[acp] + NADP+ <=> trans-Dec-2-enoyl-[acp] + NADPH + H+ (R04962, EC 1.3.1.10). Catalysed by enoyl-[acyl-carrier protein] reductase I: CFNIH1_18785.
(17) Decanoyl-[acp] + Malonyl-[acyl-carrier protein] <=> 3-Oxododecanoyl-[acp]. Decanoyl-[acp] + Malonyl-[acyl-carrier protein] <=> 3-Oxododecanoyl-[acp] + CO2 + Acyl-carrier protein (R04963, EC 2.3.1.179, 2.3.1.41). Catalysed by 3-oxoacyl-[acyl-carrier-protein] synthase I: CFNIH1_23170; 3-oxoacyl-[acyl-carrier-protein] synthase II: CFNIH1_15480.
(18) 3-Oxododecanoyl-[acp] <=> (3R)-3-Hydroxydodecanoyl-[acyl-carrier protein]. (3R)-3-Hydroxydodecanoyl-[acyl-carrier protein] + NADP+ <=> 3-Oxododecanoyl-[acp] + NADPH + H+ (R04964, EC 1.1.1.100). Catalysed by 3-oxoacyl-[acyl-carrier protein] reductase: CFNIH1_14370, fabG.
(19) (3R)-3-Hydroxydodecanoyl-[acyl-carrier protein] <=> trans-Dodec-2-enoyl-[acp]. (3R)-3-Hydroxydodecanoyl-[acyl-carrier protein] <=> trans-Dodec-2-enoyl-[acp] + H2O (R04965, EC 4.2.1.59). Catalysed by 3-hydroxyacyl-[acyl-carrier protein] dehydratase / trans-2-decenoyl-[acyl-carrier protein] isomerase: CFNIH1_14805; 3-hydroxyacyl-[acyl-carrier-protein] dehydratase: CFNIH1_10580.
(20) trans-Dodec-2-enoyl-[acp] <=> Dodecanoyl-[acyl-carrier protein]. Dodecanoyl-[acyl-carrier protein] + NAD+ <=> trans-Dodec-2-enoyl-[acp] + NADH + H+ (R04724, EC 1.3.1.9). Catalysed by enoyl-[acyl-carrier protein] reductase I: CFNIH1_18785; enoyl-[acyl-carrier protein] reductase / trans-2-enoyl-CoA reductase (NAD+): CFNIH1_03990. Alternatively: Dodecanoyl-[acyl-carrier protein] + NADP+ <=> trans-Dodec-2-enoyl-[acp] + NADPH + H+ (R04725, EC 1.3.1.10). Catalysed by enoyl-[acyl-carrier protein] reductase I: CFNIH1_18785.
(21) Dodecanoyl-[acyl-carrier protein] + Malonyl-[acyl-carrier protein] <=> 3-Oxotetradecanoyl-[acp]. Dodecanoyl-[acyl-carrier protein] + Malonyl-[acyl-carrier protein] <=> 3-Oxotetradecanoyl-[acp] + CO2 + Acyl-carrier protein (R04726, EC 2.3.1.179, 2.3.1.41). Catalysed by 3-oxoacyl-[acyl-carrier-protein] synthase I: CFNIH1_23170; 3-oxoacyl-[acyl-carrier-protein] synthase II: CFNIH1_15480.
(22) 3-Oxotetradecanoyl-[acp] <=> (3R)-3-Hydroxytetradecanoyl-[acyl-carrier protein]. (3R)-3-Hydroxytetradecanoyl-[acyl-carrier protein] + NADP+ <=> 3-Oxotetradecanoyl-[acp] + NADPH + H+ (R04566, EC 1.1.1.100). Catalysed by 3-oxoacyl-[acyl-carrier protein] reductase: CFNIH1_14370, fabG.
(23) (3R)-3-Hydroxytetradecanoyl-[acyl-carrier protein] <=> trans-Tetradec-2-enoyl-[acp]. (3R)-3-Hydroxytetradecanoyl-[acyl-carrier protein] <=> trans-Tetradec-2-enoyl-[acp] + H2O (R04568, EC 4.2.1.59). Catalysed by 3-hydroxyacyl-[acyl-carrier protein] dehydratase / trans-2-decenoyl-[acyl-carrier protein] isomerase: CFNIH1_14805; 3-hydroxyacyl-[acyl-carrier-protein] dehydratase: CFNIH1_10580.
(24) trans-Tetradec-2-enoyl-[acp] <=> Tetradecanoyl-[acp]. Tetradecanoyl-[acp] + NAD+ <=> trans-Tetradec-2-enoyl-[acp] + NADH + H+ (R04966, EC 1.3.1.9). Catalysed by enoyl-[acyl-carrier protein] reductase I: CFNIH1_18785; enoyl-[acyl-carrier protein] reductase / trans-2-enoyl-CoA reductase (NAD+): CFNIH1_03990. Alternatively: Tetradecanoyl-[acp] + NADP+ <=> trans-Tetradec-2-enoyl-[acp] + NADPH + H+ (R04967, EC 1.3.1.10). Catalysed by enoyl-[acyl-carrier protein] reductase I: CFNIH1_18785.
(25) Tetradecanoyl-[acp] + Malonyl-[acyl-carrier protein] <=> 3-Oxohexadecanoyl-[acp]. Tetradecanoyl-[acp] + Malonyl-[acyl-carrier protein] <=> 3-Oxohexadecanoyl-[acp] + CO2 + Acyl-carrier protein (R04968, EC 2.3.1.179, 2.3.1.41). Catalysed by 3-oxoacyl-[acyl-carrier-protein] synthase I: CFNIH1_23170; 3-oxoacyl-[acyl-carrier-protein] synthase II: CFNIH1_15480.
(26) 3-Oxohexadecanoyl-[acp] <=> (3R)-3-Hydroxypalmitoyl-[acyl-carrier protein]. (3R)-3-Hydroxypalmitoyl-[acyl-carrier protein] + NADP+ <=> 3-Oxohexadecanoyl-[acp] + NADPH + H+ (R04543, EC 1.1.1.100). Catalysed by 3-oxoacyl-[acyl-carrier protein] reductase: CFNIH1_14370, fabG.
(27) (3R)-3-Hydroxypalmitoyl-[acyl-carrier protein] <=> trans-Hexadec-2-enoyl-[acp]. (3R)-3-Hydroxypalmitoyl-[acyl-carrier protein] <=> trans-Hexadec-2-enoyl-[acp] + H2O (R04544, EC 4.2.1.59). Catalysed by 3-hydroxyacyl-[acyl-carrier protein] dehydratase / trans-2-decenoyl-[acyl-carrier protein] isomerase: CFNIH1_14805; 3-hydroxyacyl-[acyl-carrier-protein] dehydratase: CFNIH1_10580.
(28) trans-Hexadec-2-enoyl-[acp] <=> Hexadecanoyl-[acp]. Hexadecanoyl-[acp] + NAD+ <=> trans-Hexadec-2-enoyl-[acp] + NADH + H+ (R04969, EC 1.3.1.9). Catalysed by enoyl-[acyl-carrier protein] reductase I: CFNIH1_18785; enoyl-[acyl-carrier protein] reductase / trans-2-enoyl-CoA reductase (NAD+): CFNIH1_03990. Alternatively: Hexadecanoyl-[acp] + NADP+ <=> trans-Hexadec-2-enoyl-[acp] + NADPH + H+ (R04970, EC 1.3.1.10). Catalysed by enoyl-[acyl-carrier protein] reductase I: CFNIH1_18785.

Reaction sequence 2 (genes listed for only part of it):
(1) Palmitoyl-CoA <=> trans-Hexadec-2-enoyl-CoA. Palmitoyl-CoA + FAD <=> trans-Hexadec-2-enoyl-CoA + FADH2 (R01279, EC 1.3.99.-). Catalysed by acyl-CoA dehydrogenase: fadE (CFNIH1_10830).
(2) trans-Hexadec-2-enoyl-CoA <=> (S)-3-Hydroxyhexadecanoyl-CoA. (S)-3-Hydroxyhexadecanoyl-CoA <=> trans-Hexadec-2-enoyl-CoA + H2O (R04738, EC 4.2.1.17). Catalysed by 3-hydroxyacyl-CoA dehydrogenase / enoyl-CoA hydratase / 3-hydroxybutyryl-CoA epimerase: fadJ (CFNIH1_23220); 3-hydroxyacyl-CoA dehydrogenase / enoyl-CoA hydratase / 3-hydroxybutyryl-CoA epimerase / enoyl-CoA isomerase: fadB (CFNIH1_03635).
(3) (S)-3-Hydroxyhexadecanoyl-CoA <=> 3-Oxopalmitoyl-CoA. (S)-3-Hydroxyhexadecanoyl-CoA + NAD+ <=> 3-Oxopalmitoyl-CoA + NADH + H+ (R04737, EC 1.1.1.35). Catalysed by 3-hydroxyacyl-CoA dehydrogenase / enoyl-CoA hydratase / 3-hydroxybutyryl-CoA epimerase: fadJ; 3-hydroxyacyl-CoA dehydrogenase / enoyl-CoA hydratase / 3-hydroxybutyryl-CoA epimerase / enoyl-CoA isomerase: fadB.
(4) 3-Oxopalmitoyl-CoA <=> Tetradecanoyl-CoA + Acetyl-CoA. Tetradecanoyl-CoA + Acetyl-CoA <=> CoA + 3-Oxopalmitoyl-CoA (R03991, EC 2.3.1.16). Catalysed by acetyl-CoA acyltransferase: fadA (CFNIH1_03640), fadI (CFNIH1_23225).
(5) Tetradecanoyl-CoA <=> trans-Tetradec-2-enoyl-CoA. Tetradecanoyl-CoA + FAD <=> trans-Tetradec-2-enoyl-CoA + FADH2 (R03990, EC 1.3.99.-). Catalysed by acyl-CoA dehydrogenase: fadE.
(6) trans-Tetradec-2-enoyl-CoA <=> (S)-3-Hydroxytetradecanoyl-CoA. (S)-3-Hydroxytetradecanoyl-CoA <=> trans-Tetradec-2-enoyl-CoA + H2O (R04740, EC 4.2.1.17). Catalysed by 3-hydroxyacyl-CoA dehydrogenase / enoyl-CoA hydratase / 3-hydroxybutyryl-CoA epimerase: fadJ; 3-hydroxyacyl-CoA dehydrogenase / enoyl-CoA hydratase / 3-hydroxybutyryl-CoA epimerase / enoyl-CoA isomerase: fadB.
(7) (S)-3-Hydroxytetradecanoyl-CoA <=> 3-Oxotetradecanoyl-CoA. (S)-3-Hydroxytetradecanoyl-CoA + NAD+ <=> 3-Oxotetradecanoyl-CoA + NADH (R04739, EC 1.1.1.35). Catalysed by 3-hydroxyacyl-CoA dehydrogenase / enoyl-CoA hydratase / 3-hydroxybutyryl-CoA epimerase: fadJ; 3-hydroxyacyl-CoA dehydrogenase / enoyl-CoA hydratase / 3-hydroxybutyryl-CoA epimerase / enoyl-CoA isomerase: fadB.
(8) 3-Oxotetradecanoyl-CoA <=> Lauroyl-CoA + Acetyl-CoA. Lauroyl-CoA + Acetyl-CoA <=> CoA + 3-Oxotetradecanoyl-CoA (R03858, EC 2.3.1.16). Catalysed by acetyl-CoA acyltransferase: fadA, fadI.
(9) Lauroyl-CoA <=> 2-trans-Dodecenoyl-CoA. Lauroyl-CoA + FAD <=> 2-trans-Dodecenoyl-CoA + FADH2 (R03857, EC 1.3.99.-). Catalysed by acyl-CoA dehydrogenase: fadE.
(10) 2-trans-Dodecenoyl-CoA <=> (S)-3-Hydroxydodecanoyl-CoA. (S)-3-Hydroxydodecanoyl-CoA <=> 2-trans-Dodecenoyl-CoA + H2O (R04170, EC 4.2.1.17). Catalysed by 3-hydroxyacyl-CoA dehydrogenase / enoyl-CoA hydratase / 3-hydroxybutyryl-CoA epimerase: fadJ; 3-hydroxyacyl-CoA dehydrogenase / enoyl-CoA hydratase / 3-hydroxybutyryl-CoA epimerase / enoyl-CoA isomerase: fadB.
(11) (S)-3-Hydroxydodecanoyl-CoA <=> 3-Oxododecanoyl-CoA. (S)-3-Hydroxydodecanoyl-CoA + NAD+ <=> 3-Oxododecanoyl-CoA + NADH + H+ (R04741, EC 1.1.1.35). Catalysed by 3-hydroxyacyl-CoA dehydrogenase / enoyl-CoA hydratase / 3-hydroxybutyryl-CoA epimerase: fadJ; 3-hydroxyacyl-CoA dehydrogenase / enoyl-CoA hydratase / 3-hydroxybutyryl-CoA epimerase / enoyl-CoA isomerase: fadB.
(12) 3-Oxododecanoyl-CoA <=> Decanoyl-CoA + Acetyl-CoA. Decanoyl-CoA + Acetyl-CoA <=> CoA + 3-Oxododecanoyl-CoA (R04742, EC 2.3.1.16). Catalysed by acetyl-CoA acyltransferase: fadA, fadI.
(13) Decanoyl-CoA <=> trans-Dec-2-enoyl-CoA. Decanoyl-CoA + FAD <=> trans-Dec-2-enoyl-CoA + FADH2 (R04754, EC 1.3.99.-). Catalysed by acyl-CoA dehydrogenase: fadE.
(14) trans-Dec-2-enoyl-CoA <=> (S)-Hydroxydecanoyl-CoA. (S)-Hydroxydecanoyl-CoA <=> trans-Dec-2-enoyl-CoA + H2O (R04744, EC 4.2.1.17). Catalysed by 3-hydroxyacyl-CoA dehydrogenase / enoyl-CoA hydratase / 3-hydroxybutyryl-CoA epimerase: fadJ; 3-hydroxyacyl-CoA dehydrogenase / enoyl-CoA hydratase / 3-hydroxybutyryl-CoA epimerase / enoyl-CoA isomerase: fadB.
(15) (S)-Hydroxydecanoyl-CoA <=> 3-Oxodecanoyl-CoA. Reaction R04743. No gene is listed for this step.
(16) 3-Oxodecanoyl-CoA <=> Octanoyl-CoA + Acetyl-CoA. Octanoyl-CoA + Acetyl-CoA <=> CoA + 3-Oxodecanoyl-CoA (R03778, EC 2.3.1.16). Catalysed by acetyl-CoA acyltransferase: fadA, fadI.
(17) Octanoyl-CoA <=> trans-Oct-2-enoyl-CoA. Octanoyl-CoA + FAD <=> trans-Oct-2-enoyl-CoA + FADH2 (R03777, EC 1.3.99.-). Catalysed by acyl-CoA dehydrogenase: fadE.
(18) trans-Oct-2-enoyl-CoA <=> (S)-3-Hydroxyoctanoyl-CoA. (S)-3-Hydroxyoctanoyl-CoA <=> trans-Oct-2-enoyl-CoA + H2O (R04746, EC 4.2.1.17). Catalysed by 3-hydroxyacyl-CoA dehydrogenase / enoyl-CoA hydratase / 3-hydroxybutyryl-CoA epimerase: fadJ; 3-hydroxyacyl-CoA dehydrogenase / enoyl-CoA hydratase / 3-hydroxybutyryl-CoA epimerase / enoyl-CoA isomerase: fadB.
(19) (S)-3-Hydroxyoctanoyl-CoA <=> 3-Oxooctanoyl-CoA. (S)-3-Hydroxyoctanoyl-CoA + NAD+ <=> 3-Oxooctanoyl-CoA + NADH + H+ (R04745, EC 1.1.1.35). Catalysed by 3-hydroxyacyl-CoA dehydrogenase / enoyl-CoA hydratase / 3-hydroxybutyryl-CoA epimerase: fadJ; 3-hydroxyacyl-CoA dehydrogenase / enoyl-CoA hydratase / 3-hydroxybutyryl-CoA epimerase / enoyl-CoA isomerase: fadB.
(20) 3-Oxooctanoyl-CoA <=> Hexanoyl-CoA + Acetyl-CoA. Hexanoyl-CoA + Acetyl-CoA <=> CoA + 3-Oxooctanoyl-CoA (R04747, EC 2.3.1.16). Catalysed by acetyl-CoA acyltransferase: fadA, fadI.
(21) Hexanoyl-CoA <=> trans-Hex-2-enoyl-CoA. Hexanoyl-CoA + FAD <=> trans-Hex-2-enoyl-CoA + FADH2 (R04751, EC 1.3.99.-). Catalysed by acyl-CoA dehydrogenase: fadE.
(22) trans-Hex-2-enoyl-CoA <=> (S)-Hydroxyhexanoyl-CoA. (S)-Hydroxyhexanoyl-CoA <=> trans-Hex-2-enoyl-CoA + H2O (R04749, EC 4.2.1.17). Catalysed by 3-hydroxyacyl-CoA dehydrogenase / enoyl-CoA hydratase / 3-hydroxybutyryl-CoA epimerase: fadJ; 3-hydroxyacyl-CoA dehydrogenase / enoyl-CoA hydratase / 3-hydroxybutyryl-CoA epimerase / enoyl-CoA isomerase: fadB.
(23) (S)-Hydroxyhexanoyl-CoA <=> 3-Oxohexanoyl-CoA. (S)-Hydroxyhexanoyl-CoA + NAD+ <=> 3-Oxohexanoyl-CoA + NADH + H+ (R04748, EC 1.1.1.35). Catalysed by 3-hydroxyacyl-CoA dehydrogenase / enoyl-CoA hydratase / 3-hydroxybutyryl-CoA epimerase: fadJ; 3-hydroxyacyl-CoA dehydrogenase / enoyl-CoA hydratase / 3-hydroxybutyryl-CoA epimerase / enoyl-CoA isomerase: fadB.
(24) 3-Oxohexanoyl-CoA <=> Butanoyl-CoA + Acetyl-CoA. Acetyl-CoA + Butanoyl-CoA <=> CoA + 3-Oxohexanoyl-CoA (R01177, EC 2.3.1.16, 2.3.1.9). Catalysed by acetyl-CoA C-acetyltransferase: CFNIH1_01200, CFNIH1_17870, CFNIH1_22745; acetyl-CoA acyltransferase: fadA, fadI.
(25) Butanoyl-CoA <=> Crotonoyl-CoA. Butanoyl-CoA + FAD <=> FADH2 + Crotonoyl-CoA (R01175, EC 1.3.99.-). Catalysed by acyl-CoA dehydrogenase: fadE.
(26) Crotonoyl-CoA <=> (S)-3-Hydroxybutanoyl-CoA. (S)-3-Hydroxybutanoyl-CoA <=> Crotonoyl-CoA + H2O (R03026, EC 4.2.1.17). Catalysed by 3-hydroxyacyl-CoA dehydrogenase / enoyl-CoA hydratase / 3-hydroxybutyryl-CoA epimerase: fadJ; 3-hydroxyacyl-CoA dehydrogenase / enoyl-CoA hydratase / 3-hydroxybutyryl-CoA epimerase / enoyl-CoA isomerase: fadB.
(27) (S)-3-Hydroxybutanoyl-CoA <=> Acetoacetyl-CoA. (S)-3-Hydroxybutanoyl-CoA + NAD+ <=> Acetoacetyl-CoA + NADH + H+ (R01975, EC 1.1.1.35). Catalysed by 3-hydroxyacyl-CoA dehydrogenase / enoyl-CoA hydratase / 3-hydroxybutyryl-CoA epimerase: fadJ; 3-hydroxyacyl-CoA dehydrogenase / enoyl-CoA hydratase / 3-hydroxybutyryl-CoA epimerase / enoyl-CoA isomerase: fadB.
(28) Acetoacetyl-CoA <=> Acetyl-CoA. 2 Acetyl-CoA <=> CoA + Acetoacetyl-CoA (R00238, EC 2.3.1.16, 2.3.1.9). Catalysed by acetyl-CoA C-acetyltransferase: CFNIH1_01200, CFNIH1_17870, CFNIH1_22745; acetyl-CoA acyltransferase: fadA, fadI.

Reaction sequence 3 (genes listed for only part of it):
(1) GTP <=> Formamidopyrimidine nucleoside triphosphate. GTP + H2O <=> Formamidopyrimidine nucleoside triphosphate (R00428, EC 3.5.4.16). Catalysed by GTP cyclohydrolase IA: folE (CFNIH1_22055).
(2) Formamidopyrimidine nucleoside triphosphate <=> 2,5-Diaminopyrimidine nucleoside triphosphate. Formamidopyrimidine nucleoside triphosphate + H2O <=> 2,5-Diaminopyrimidine nucleoside triphosphate + Formate (R05046, EC 3.5.4.16). Catalysed by GTP cyclohydrolase IA: folE.
(3) 2,5-Diaminopyrimidine nucleoside triphosphate <=> 2,5-Diamino-6-(5'-triphosphoryl-3',4'-trihydroxy-2'-oxopentyl)-amino-4-oxopyrimidine (R05048, EC 3.5.4.16). Catalysed by GTP cyclohydrolase IA: folE.
(4) 2,5-Diamino-6-(5'-triphosphoryl-3',4'-trihydroxy-2'-oxopentyl)-amino-4-oxopyrimidine <=> 7,8-Dihydroneopterin 3'-triphosphate. 7,8-Dihydroneopterin 3'-triphosphate + H2O <=> 2,5-Diamino-6-(5'-triphosphoryl-3',4'-trihydroxy-2'-oxopentyl)-amino-4-oxopyrimidine (R04639, EC 3.5.4.16). Catalysed by GTP cyclohydrolase IA: folE.
(5) 7,8-Dihydroneopterin 3'-triphosphate <=> Dihydroneopterin phosphate. 7,8-Dihydroneopterin 3'-triphosphate + H2O <=> Dihydroneopterin phosphate + Diphosphate (R04638, EC 3.6.1.67). Catalysed by dihydroneopterin triphosphate diphosphatase: nudB (CFNIH1_20480).
(6) Dihydroneopterin phosphate <=> 7,8-Dihydroneopterin. Reaction R04621. No gene is listed for this step.
* Alternative to steps 5-6: 7,8-Dihydroneopterin 3'-triphosphate <=> 7,8-Dihydroneopterin. 7,8-Dihydroneopterin 3'-triphosphate + 3 H2O <=> 7,8-Dihydroneopterin + 3 Orthophosphate (R04620, EC 3.1.3.1). Catalysed by alkaline phosphatase: CFNIH1_11980.
(7) 7,8-Dihydroneopterin <=> 6-(Hydroxymethyl)-7,8-dihydropterin. 7,8-Dihydroneopterin <=> Glycolaldehyde + 6-(Hydroxymethyl)-7,8-dihydropterin (R03504, EC 4.1.2.25). Catalysed by 7,8-dihydroneopterin aldolase/epimerase/oxygenase: folB (CFNIH1_02495).
(8) 6-(Hydroxymethyl)-7,8-dihydropterin <=> 6-Hydroxymethyl-7,8-dihydropterin diphosphate. ATP + 6-(Hydroxymethyl)-7,8-dihydropterin <=> AMP + 6-Hydroxymethyl-7,8-dihydropterin diphosphate (R03503, EC 2.7.6.3). Catalysed by 2-amino-4-hydroxy-6-hydroxymethyldihydropteridine diphosphokinase: CFNIH1_10400.
(9) From the product of step 7: 6-(Hydroxymethyl)-7,8-dihydropterin <=> Dihydropteroate. 6-(Hydroxymethyl)-7,8-dihydropterin + 4-Aminobenzoate <=> Dihydropteroate + H2O (R03066, EC 2.5.1.15). Catalysed by dihydropteroate synthase: folP (CFNIH1_03130); dihydropteroate synthase type 1: CFNIH1_06115, CFNIH1_25715, CFNIH1_25750, CFNIH1_26040, CFNIH1_26055.
(10) From the product of step 8: 6-Hydroxymethyl-7,8-dihydropterin diphosphate <=> Dihydropteroate. 6-Hydroxymethyl-7,8-dihydropterin diphosphate + 4-Aminobenzoate <=> Diphosphate + Dihydropteroate (R03067, EC 2.5.1.15). Catalysed by dihydropteroate synthase: folP; dihydropteroate synthase type 1: CFNIH1_06115, CFNIH1_25715, CFNIH1_25750, CFNIH1_26040, CFNIH1_26055.
(11) Dihydropteroate <=> Dihydrofolate. ATP + Dihydropteroate + L-Glutamate <=> ADP + Orthophosphate + Dihydrofolate (R02237, EC 6.3.2.12, 6.3.2.17). Catalysed by dihydrofolate synthase / folylpolyglutamate synthase: CFNIH1_23125.
(12) Dihydrofolate <=> Tetrahydrofolate. Tetrahydrofolate + NAD+ <=> Dihydrofolate + NADH + H+ (R00936, EC 1.5.1.3). Catalysed by dihydrofolate reductase: folA (CFNIH1_09955); dihydromonapterin reductase / dihydrofolate reductase: CFNIH1_17445; dihydrofolate reductase (trimethoprim resistance protein): CFNIH1_25090; dihydrofolate reductase (trimethoprim resistance protein): CFNIH1_06135. Alternatively: Tetrahydrofolate + NADP+ <=> Dihydrofolate + NADPH + H+ (R00939, EC 1.5.1.3). Catalysed by dihydrofolate reductase: folA; dihydromonapterin reductase / dihydrofolate reductase: CFNIH1_17445; dihydrofolate reductase (trimethoprim resistance protein): CFNIH1_25090; dihydrofolate reductase (trimethoprim resistance protein): CFNIH1_06135.

Reaction sequence 4:
(1) Acetyl-CoA + Oxaloacetate <=> Citrate. Citrate + CoA <=> Acetyl-CoA + H2O + Oxaloacetate (R00351, EC 2.3.3.1, 2.3.3.5). Catalysed by citrate synthase: gltA (CFNIH1_13675); 2-methylcitrate synthase: CFNIH1_11730.
(2) Citrate <=> Isocitrate. Citrate <=> cis-Aconitate + H2O (R01325, EC 4.2.1.3). Catalysed by aconitate hydratase: CFNIH1_18855; aconitate hydratase 2 / 2-methylisocitrate dehydratase: CFNIH1_01315. Then: Isocitrate <=> cis-Aconitate + H2O (R01900, EC 4.2.1.3). Catalysed by aconitate hydratase: CFNIH1_18855; aconitate hydratase 2 / 2-methylisocitrate dehydratase: CFNIH1_01315. Alternatively: Citrate <=> Isocitrate (R01324, EC 4.2.1.3). Catalysed by aconitate hydratase: CFNIH1_18855; aconitate hydratase 2 / 2-methylisocitrate dehydratase: CFNIH1_01315.
(3) Isocitrate <=> 2-Oxoglutarate. Isocitrate + NADP+ <=> Oxalosuccinate + NADPH + H+ (R01899, EC 1.1.1.42). Catalysed by isocitrate dehydrogenase: CFNIH1_15815. Then: Oxalosuccinate <=> 2-Oxoglutarate + CO2 (R00268, EC 1.1.1.42). Catalysed by isocitrate dehydrogenase: CFNIH1_15815. Alternatively: Isocitrate + NADP+ <=> 2-Oxoglutarate + CO2 + NADPH + H+ (R00267, EC 1.1.1.42). Catalysed by isocitrate dehydrogenase: CFNIH1_15815.
(4) 2-Oxoglutarate + Enzyme N6-(lipoyl)lysine => [Dihydrolipoyllysine-residue succinyltransferase] S-succinyldihydrolipoyllysine. 2-Oxoglutarate + Thiamin diphosphate <=> 3-Carboxy-1-hydroxypropyl-ThPP + CO2 (R00621, EC 1.2.4.2). Catalysed by 2-oxoglutarate dehydrogenase E1 component: CFNIH1_13700. Then: 3-Carboxy-1-hydroxypropyl-ThPP + Enzyme N6-(lipoyl)lysine <=> [Dihydrolipoyllysine-residue succinyltransferase] S-succinyldihydrolipoyllysine + Thiamin diphosphate (R03316, EC 1.2.4.2). Catalysed by 2-oxoglutarate dehydrogenase E1 component: CFNIH1_13700. Alternatively: 2-Oxoglutarate + Enzyme N6-(lipoyl)lysine <=> [Dihydrolipoyllysine-residue succinyltransferase] S-succinyldihydrolipoyllysine + CO2 (R01700, EC 1.2.4.2). Catalysed by 2-oxoglutarate dehydrogenase E1 component: CFNIH1_13700.
(5) [Dihydrolipoyllysine-residue succinyltransferase] S-succinyldihydrolipoyllysine => Succinyl-CoA + Enzyme N6-(dihydrolipoyl)lysine. Succinyl-CoA + Enzyme N6-(dihydrolipoyl)lysine <=> CoA + [Dihydrolipoyllysine-residue succinyltransferase] S-succinyldihydrolipoyllysine (R02570, EC 2.3.1.61). Catalysed by 2-oxoglutarate dehydrogenase E2 component (dihydrolipoamide succinyltransferase): CFNIH1_13705.
(6) Enzyme N6-(dihydrolipoyl)lysine <=> Enzyme N6-(lipoyl)lysine. Enzyme N6-(dihydrolipoyl)lysine + NAD+ <=> Enzyme N6-(lipoyl)lysine + NADH + H+ (R07618, EC 1.8.1.4). Catalysed by dihydrolipoyl dehydrogenase: CFNIH1_10285.
(7) Succinyl-CoA <=> Succinate. ATP + Succinate + CoA <=> ADP + Orthophosphate + Succinyl-CoA (R00405, EC 6.2.1.5). Catalysed by succinyl-CoA synthetase alpha subunit: CFNIH1_13715; succinyl-CoA synthetase beta subunit: sucC (CFNIH1_13710).
(8) Succinate <=> Fumarate. Quinone + Succinate <=> Hydroquinone + Fumarate (R02164, EC 1.3.5.1). Catalysed by succinate dehydrogenase flavoprotein subunit: sdhA (CFNIH1_13690); succinate dehydrogenase iron-sulfur subunit: sdhB (CFNIH1_13695); succinate dehydrogenase cytochrome b subunit: sdhC (CFNIH1_13680); succinate dehydrogenase membrane anchor subunit: sdhD (CFNIH1_13685); succinate dehydrogenase flavoprotein subunit: CFNIH1_08440; succinate dehydrogenase iron-sulfur subunit: CFNIH1_08435; succinate dehydrogenase subunit C: CFNIH1_08430; succinate dehydrogenase subunit D: CFNIH1_08425.
(9) Fumarate <=> (S)-Malate. (S)-Malate <=> Fumarate + H2O (R01082, EC 4.2.1.2). Catalysed by fumarate hydratase D: CFNIH1_16925; fumarate hydratase, class I: CFNIH1_08275, CFNIH1_13745, CFNIH1_17395; fumarate hydratase, class II: fumC (CFNIH1_17400); fumarate hydratase E: CFNIH1_01630.
(10) (S)-Malate <=> Oxaloacetate. (S)-Malate + NAD+ <=> Oxaloacetate + NADH + H+ (R00342, EC 1.1.1.37). Catalysed by malate dehydrogenase: CFNIH1_03395. Alternatively: (S)-Malate + Quinone <=> Oxaloacetate + Hydroquinone (R00361, EC 1.1.5.4). Catalysed by malate dehydrogenase (quinone): CFNIH1_22660.

Reaction sequence 5:
(1) 5-Phospho-alpha-D-ribose 1-diphosphate + L-Glutamine <=> 5-Phosphoribosylamine. 5-Phosphoribosylamine + Diphosphate + L-Glutamate <=> L-Glutamine + 5-Phospho-alpha-D-ribose 1-diphosphate + H2O (R01072, EC 2.4.2.14). Catalysed by amidophosphoribosyltransferase: CFNIH1_23110.
(2) 5-Phosphoribosylamine <=> 5'-Phosphoribosylglycinamide. ATP + 5-Phosphoribosylamine + Glycine <=> ADP + Orthophosphate + 5'-Phosphoribosylglycinamide (R04144, EC 6.3.4.13). Catalysed by phosphoribosylamine---glycine ligase: CFNIH1_07630.
(3) 5'-Phosphoribosylglycinamide <=> 5'-Phosphoribosyl-N-formylglycinamide. 10-Formyltetrahydrofolate + 5'-Phosphoribosylglycinamide <=> Tetrahydrofolate + 5'-Phosphoribosyl-N-formylglycinamide (R04325, EC 2.1.2.2). Catalysed by phosphoribosylglycinamide formyltransferase 1: purN (CFNIH1_23865). Alternatively: Formate + ATP + 5'-Phosphoribosylglycinamide <=> ADP + Orthophosphate + 5'-Phosphoribosyl-N-formylglycinamide (R06974, EC 6.3.1.21). Catalysed by phosphoribosylglycinamide formyltransferase 2: CFNIH1_20400.
(4) 5'-Phosphoribosyl-N-formylglycinamide <=> 2-(Formamido)-N1-(5'-phosphoribosyl)acetamidine. ATP + 5'-Phosphoribosyl-N-formylglycinamide + L-Glutamine + H2O <=> ADP + Orthophosphate + 2-(Formamido)-N1-(5'-phosphoribosyl)acetamidine + L-Glutamate (R04463, EC 6.3.5.3). Catalysed by phosphoribosylformylglycinamidine synthase: CFNIH1_24180.
(5) 2-(Formamido)-N1-(5'-phosphoribosyl)acetamidine <=> Aminoimidazole ribotide. ATP + 2-(Formamido)-N1-(5'-phosphoribosyl)acetamidine <=> ADP + Orthophosphate + Aminoimidazole ribotide (R04208, EC 6.3.3.1). Catalysed by phosphoribosylformylglycinamidine cyclo-ligase: CFNIH1_23860.
(6) Aminoimidazole ribotide <=> 5-Carboxyamino-1-(5-phospho-D-ribosyl)imidazole. ATP + Aminoimidazole ribotide + HCO3- <=> ADP + Orthophosphate + 5-Carboxyamino-1-(5-phospho-D-ribosyl)imidazole (R07404, EC 6.3.4.18). Catalysed by 5-(carboxyamino)imidazole ribonucleotide synthase: CFNIH1_12755.
(7) 5-Carboxyamino-1-(5-phospho-D-ribosyl)imidazole <=> 1-(5-Phospho-D-ribosyl)-5-amino-4-imidazolecarboxylate (R07405, EC 5.4.99.18). Catalysed by 5-(carboxyamino)imidazole ribonucleotide mutase: purE (CFNIH1_12760).

The pathway described above: Metabolic pathways - Citrobacter freundii CFNIH1
KEGG pathway cfd01100
Class: Pathway map
